Cardiolipin Biosynthesis CL(i-12:0/15:0/21:0/i-21:0) (SMP0232428)

Organism: Homo sapiens
Category: Metabolite Pathway / Metabolic

Summary:
Cardiolipin (CL) is an important component of the inner mitochondrial membrane where it constitutes about 20% of the total lipid composition. It is essential for the optimal function of numerous enzymes that are involved in mitochondrial energy metabolism (Wikipedia). Cardiolipin biosynthesis occurs mainly in the mitochondria, but there also exists an alternative synthesis route for CDP-diacylglycerol that takes place in the endoplasmic reticulum. This second route may supplement this pathway. All membrane-localized enzymes are coloured dark green in the image. First, dihydroxyacetone phosphate (or glycerone phosphate) from glycolysis is used by the cytosolic enzyme glycerol-3-phosphate dehydrogenase [NAD(+)] to synthesize sn-glycerol 3-phosphate. Second, the mitochondrial outer membrane enzyme glycerol-3-phosphate acyltransferase esterifies an acyl-group to the sn-1 position of sn-glycerol 3-phosphate to form 1-acyl-sn-glycerol 3-phosphate (lysophosphatidic acid or LPA). Third, the enzyme 1-acyl-sn-glycerol-3-phosphate acyltransferase converts LPA into phosphatidic acid (PA or 1,2-diacyl-sn-glycerol 3-phosphate) by esterifying an acyl-group to the sn-2 position of the glycerol backbone. PA is then transferred to the inner mitochondrial membrane to continue cardiolipin synthesis. Fourth, magnesium-dependent phosphatidate cytidylyltransferase catalyzes the conversion of PA into CDP-diacylglycerol. Fifth, CDP-diacylglycerol--glycerol-3-phosphate 3-phosphatidyltransferase synthesizes phosphatidylglycerophosphate (PGP). Sixth, phosphatidylglycerophosphatase and protein-tyrosine phosphatase dephosphorylates PGP to form phosphatidylglycerol (PG). Last, cardiolipin synthase catalyzes the synthesis of cardiolipin by transferring a phosphatidyl group from a second CDP-diacylglycerol to PG. It requires a divalent metal cation cofactor.

Proteins:
Glycerol-3-phosphate dehydrogenase [NAD(+)], cytoplasmic (GPD1, P21695); 1-Acyl-sn-glycerol-3-phosphate acyltransferase epsilon (AGPAT5, Q9NUQ2); Phosphatidate cytidylyltransferase 2 (CDS2, O95674); CDP-diacylglycerol--glycerol-3-phosphate 3-phosphatidyltransferase, mitochondrial (PGS1, Q32NB8); Phosphatidylglycerophosphatase and protein-tyrosine phosphatase 1 (PTPMT1, Q8WUK0); Cardiolipin synthase (CRLS1, Q9UJA2); Glycerol-3-phosphate acyltransferase

Genes in the diagram:
GPAM

Metabolites:
Coenzyme A; Cytidine monophosphate; Cytidine triphosphate; Dihydroxyacetone phosphate; Glycerol 3-phosphate; Hydrogen Ion; Isododecanoyl-CoA; LysoPA(i-12:0/0:0); NAD; NADH; Pentadecanoyl-CoA; PG(16:0/16:0); Phosphate; Pyrophosphate; Water

Reactions among these elements:
1. Dihydroxyacetone phosphate + NADH => Glycerol 3-phosphate + NAD; catalysed by Glycerol-3-phosphate dehydrogenase [NAD(+)], cytoplasmic (GPD1)
2. Isododecanoyl-CoA + Glycerol 3-phosphate => Coenzyme A + LysoPA(i-12:0/0:0); catalysed by Glycerol-3-phosphate acyltransferase (GPAM)

References:
PMID 16678169, PMID 21173190, PMID 22409430, PMID 16460752, PMID 24549054, PMID 7772607, PMID 14702039, PMID 17974005